One subsystem of AGORA2 Campylobacter jejuni subsp jejuni CG8486, a genome-scale metabolic model of Campylobacter jejuni subsp jejuni CG8486, version 2.01: 114 reactions and 10 genes.

1. S-adenosylhomocysteine nucleosidase, EC 3.2.2.9
   S-Adenosyl-L-homocysteine + H2O -> Adenine + S-Ribosyl-L-homocysteine  (cytosol)

2. 14-methyl-hexa-decanoyl-ACP[acyl-carrier-protein] transferase, EC 2.3.1.180
   14-methyl-hexa-decanoyl-ACP + CoA <-> acyl carrier protein + fa12coa,Anteiso-C17:0 CoA Anteisoheptadecanoyl-CoA  (cytosol)
   Genes: Cj8486_0112
   MetaNetX MNXR53361

3. 2-methylbutanoyl-CoA[acyl-carrier-protein] transferase, EC 2.3.1.180
   2-methylbutanoyl-CoA(4-) + acyl carrier protein <-> 2-methylbutanoyl-ACP,2-methylbutyryl-ACP + CoA  (cytosol)
   Genes: Cj8486_0112
   MetaNetX MNXR53357

4. 12-methyl-tetra-decanoyl-ACP[acyl-carrier-protein] transferase, EC 2.3.1.180
   12-methyl-tetra-decanoyl-ACP + CoA <-> acyl carrier protein + fa4coa,Anteiso-C15:0 CoA Anteisopentadecanoyl-CoA  (cytosol)
   Genes: Cj8486_0112
   MetaNetX MNXR53360

5. 2-methylpropionyl-CoA[acyl-carrier-protein] transferase, EC 2.3.1.180
   acyl carrier protein + isobutyryl-CoA(4-) <-> 2-methylpropionyl-ACP,isobutyryl-ACP + CoA  (cytosol)
   Genes: Cj8486_0112
   MetaNetX MNXR53359

6. 14-methyl-pentadecanoyl-ACP[acyl-carrier-protein] transferase, EC 2.3.1.180
   14-methyl-pentadecanoyl-ACP + CoA <-> acyl carrier protein + fa6coa,Iso-C16:0 CoA Isohexadecanoyl-CoA  (cytosol)
   Genes: Cj8486_0112
   MetaNetX MNXR53365

7. 15-methyl-hexa-decanoyl-ACP[acyl-carrier-protein] transferase, EC 2.3.1.180
   15-methyl-hexa-decanoyl-ACP + CoA <-> acyl carrier protein + fa11coa, Iso-C17:0 CoA Isoheptadecanoyl-CoA  (cytosol)
   Genes: Cj8486_0112
   MetaNetX MNXR53363

8. 13-methyl-tetra-decanoyl-ACP[acyl-carrier-protein] transferase, EC 2.3.1.180
   13-methyl-tetra-decanoyl-ACP + CoA <-> acyl carrier protein + fa3coa,Iso-C15:0 CoA Isopentadecanoyl-CoA  (cytosol)
   Genes: Cj8486_0112
   MetaNetX MNXR53362

9. 12-methyl-tridecanoyl-ACP[acyl-carrier-protein] transferase, EC 2.3.1.180
   12-methyl-tridecanoyl-ACP + CoA <-> acyl carrier protein + fa1coa,Iso-C14:0 CoA Isotetradecanoyl-CoA  (cytosol)
   Genes: Cj8486_0112
   MetaNetX MNXR53364

10. 3-methylbutanoyl-CoA[acyl-carrier-protein] transferase, EC 2.3.1.180
   acyl carrier protein + Isovaleryl-CoA <-> 3-methylbutanoyl-ACP,isovaleryl-ACP + CoA  (cytosol)
   Genes: Cj8486_0112
   MetaNetX MNXR53358

11. hexadecanoyl-ACP[acyl-carrier-protein] transferase, EC 2.3.1.180
   CoA + Palmitoyl-ACP (n-C16:0ACP) <-> acyl carrier protein + Palmitoyl-CoA (n-C16:0CoA)  (cytosol)
   Genes: Cj8486_0112
   MetaNetX MNXR78083

12. stearyl-ACP[acyl-carrier-protein] transferase, EC 2.3.1.180
   CoA + Octadecanoyl-ACP (n-C18:0ACP) <-> acyl carrier protein + Stearoyl-CoA (n-C18:0CoA)  (cytosol)
   Genes: Cj8486_0112
   MetaNetX MNXR53368

13. tetradecanoyl-ACP[acyl-carrier-protein] transferase, EC 2.3.1.180
   CoA + Myristoyl-ACP (n-C14:0ACP) <-> acyl carrier protein + Tetradecanoyl-CoA (n-C14:0CoA)  (cytosol)
   Genes: Cj8486_0112
   MetaNetX MNXR53366

14. isotetradecanoyl-glycerol-3-phosphate O-acyltransferase, EC 2.3.1.15
   Glycerol 3-phosphate + H+ + fa1coa,Iso-C14:0 CoA Isotetradecanoyl-CoA -> 1-isotetradecanoyl-sn-glycerol 3-phosphate (12-methyl-tridecanoyl, iso-C14) + CoA  (cytosol)
   Genes: Cj8486_0320c and Cj8486_0348c
   MetaNetX MNXR28664

15. isopentadecanoyl-glycerol-3-phosphate O-acyltransferase, EC 2.3.1.15
   Glycerol 3-phosphate + H+ + fa3coa,Iso-C15:0 CoA Isopentadecanoyl-CoA -> 1-isopentadecanoyl-sn-glycerol 3-phosphate (13-methyl-tetradecanoyl, iso-C15) + CoA  (cytosol)
   Genes: Cj8486_0320c and Cj8486_0348c
   MetaNetX MNXR28665

16. isoheptadecanoyl-1-acylglycerol-3-phosphate O-acyltransferase, EC 2.3.1.51
   1-isoheptadecanoyl-sn-glycerol 3-phosphate (15-methyl-hexadecanoyl, iso-C17) + fa11coa, Iso-C17:0 CoA Isoheptadecanoyl-CoA -> CoA + 1,2-diisoheptadecanoyl-sn-glycerol 3-phosphate (15-methyl-hexadecanoyl, iso-C17)  (cytosol)
   MetaNetX MNXR28672

17. isoheptadecanoyl-phosphatidate cytidylyltransferase, EC 2.7.7.41
   CTP + H+ + 1,2-diisoheptadecanoyl-sn-glycerol 3-phosphate (15-methyl-hexadecanoyl, iso-C17) -> CDP-1,2-diisoheptadecanoylglycerol (15-methyl-hexadecanoyl, iso-C17) + Diphosphate  (cytosol)
   Genes: Cj8486_1386c
   MetaNetX MNXR80501

18. isoheptadecanoyl-CDPdiacylglycerolsn-glycerol-3-phosphate 3-phosphatidyltransferase, EC 2.7.8.5
   CDP-1,2-diisoheptadecanoylglycerol (15-methyl-hexadecanoyl, iso-C17) + Glycerol 3-phosphate -> CMP + H+ + Phosphatidylglycerophosphate (15-methyl-hexadecanoyl, iso-C17)  (cytosol)
   Genes: Cj8486_1009c
   MetaNetX MNXR28716

19. isoheptadecanoyl-Phosphatidylglycerophosphate phosphohydrolase, EC 3.1.3.27
   H2O + Phosphatidylglycerophosphate (15-methyl-hexadecanoyl, iso-C17) -> Phosphatidylglycerol (15-methyl-hexadecanoyl, iso-C17) + phosphate  (cytosol)
   Genes: Cj8486_1651
   MetaNetX MNXR28722

20. isoheptadecanoyl-cardiolipin synthase, EC 2.7.8.-
   2 Phosphatidylglycerol (15-methyl-hexadecanoyl, iso-C17) <-> cardiolipin (15-methyl-hexadecanoyl, iso-C17) + Glycerol  (cytosol)
   MetaNetX MNXR80556

21. stearoyl-cardiolipin synthase, EC 2.7.8.-
   2 Phosphatidylglycerol (dioctadecanoyl, n-C18:0) <-> cardiolipin (tetraoctadecanoyl, n-C18:0) + Glycerol  (cytosol)
   MetaNetX MNXR80555

22. anteisoheptadecanoyl-cardiolipin synthase, EC 2.7.8.-
   2 Phosphatidylglycerol (14-methyl-hexadecanoyl, anteiso-C17) <-> cardiolipin (14-methyl-hexadecanoyl, anteiso-C17) + Glycerol  (cytosol)
   MetaNetX MNXR80557

23. Glycerol Kinase, EC 2.7.1.30
   ATP + Glycerol -> ADP + Glycerol 3-phosphate + H+  (cytosol)
   Rhea 21647; KEGG R00847; MetaNetX MNXR100348

24. glycerol-3-phosphate acyltransferase (C12:0), EC 2.3.1.15
   Dodecanoyl-ACP (n-C12:0ACP) + Glycerol 3-phosphate -> 1-acyl-sn-glycerol 3-phosphate(2-) + acyl carrier protein  (cytosol)
   Genes: Cj8486_0320c and Cj8486_0348c
   MetaNetX MNXR55513

25. glycerol-3-phosphate acyltransferase (C14:0), EC 2.3.1.15
   Glycerol 3-phosphate + Myristoyl-ACP (n-C14:0ACP) -> 1-tetradecanoyl-sn-glycerol 3-phosphate + acyl carrier protein  (cytosol)
   Genes: Cj8486_0348c and Cj8486_0320c
   MetaNetX MNXR69065

26. glycerol-3-phosphate acyltransferase (C14:1), EC 2.3.1.15
   Glycerol 3-phosphate + cis-tetradec-7-enoyl-[acyl-carrier protein] (n-C14:1) -> 1-tetradec-7-enoyl-sn-glycerol 3-phosphate + acyl carrier protein  (cytosol)
   Genes: Cj8486_0320c and Cj8486_0348c
   MetaNetX MNXR69066

27. glycerol-3-phosphate acyltransferase (C16:0), EC 2.3.1.15
   Glycerol 3-phosphate + Palmitoyl-ACP (n-C16:0ACP) -> 1-hexadecanoyl-sn-glycerol 3-phosphate + acyl carrier protein  (cytosol)
   Genes: Cj8486_0320c and Cj8486_0348c
   MetaNetX MNXR69067

28. glycerol-3-phosphate acyltransferase (C16:1), EC 2.3.1.15
   Glycerol 3-phosphate + cis-hexadec-9-enoyl-[acyl-carrier protein] (n-C16:1) -> 1-hexadec-9-enoyl-sn-glycerol 3-phosphate + acyl carrier protein  (cytosol)
   Genes: Cj8486_0348c and Cj8486_0320c
   MetaNetX MNXR82925

29. glycerol-3-phosphate acyltransferase (C18:0), EC 2.3.1.15
   Glycerol 3-phosphate + Octadecanoyl-ACP (n-C18:0ACP) -> 1-octadecanoyl-sn-glycerol 3-phosphate + acyl carrier protein  (cytosol)
   Genes: Cj8486_0320c and Cj8486_0348c
   MetaNetX MNXR82926

30. 1-octadecanoyl-sn-glycerol 3-phosphate O-acyltransferase (n-C18:0), EC 2.3.1.51
   1-octadecanoyl-sn-glycerol 3-phosphate + Octadecanoyl-ACP (n-C18:0ACP) -> acyl carrier protein + 1,2-dioctadecanoyl-sn-glycerol 3-phosphate  (cytosol)
   MetaNetX MNXR81586

31. CDP-diacylglycerol synthetase (n-C18:0), EC 2.7.7.41
   CTP + H+ + 1,2-dioctadecanoyl-sn-glycerol 3-phosphate -> CDP-1,2-dioctadecanoylglycerol + Diphosphate  (cytosol)
   Genes: Cj8486_1386c
   MetaNetX MNXR82154

32. Phosphatidylglycerol synthase (n-C18:0), EC 2.7.8.5
   CDP-1,2-dioctadecanoylglycerol + Glycerol 3-phosphate -> CMP + H+ + Phosphatidylglycerophosphate (dioctadecanoyl, n-C18:0)  (cytosol)
   Genes: Cj8486_1009c
   MetaNetX MNXR69698

33. phosphatidylglycerol phosphate phosphatase (n-C18:0), EC 3.1.3.27
   H2O + Phosphatidylglycerophosphate (dioctadecanoyl, n-C18:0) -> Phosphatidylglycerol (dioctadecanoyl, n-C18:0) + phosphate  (cytosol)
   Genes: Cj8486_1651
   MetaNetX MNXR69686

34. Phosphatidylserine syntase (n-C18:0), EC 2.7.8.8
   CDP-1,2-dioctadecanoylglycerol + L-serine -> CMP + H+ + phosphatidylserine (dioctadecanoyl, n-C18:0)  (cytosol)
   Genes: Cj8486_0956
   MetaNetX MNXR69817

35. Phosphatidylserine decarboxylase (n-C18:0), EC 4.1.1.65
   H+ + phosphatidylserine (dioctadecanoyl, n-C18:0) -> CO2 + phosphatidylethanolamine (dioctadecanoyl, n-C18:0)  (cytosol)
   Genes: Cj8486_0867
   MetaNetX MNXR69806

36. glycerol-3-phosphate acyltransferase (C18:1), EC 2.3.1.15
   Glycerol 3-phosphate + cis-octadec-11-enoyl-[acyl-carrier protein] (n-C18:1) -> 1-octadec-11-enoyl-sn-glycerol 3-phosphate + acyl carrier protein  (cytosol)
   Genes: Cj8486_0348c and Cj8486_0320c
   MetaNetX MNXR82928

37. anteisopentadecanoyl-glycerol-3-phosphate O-acyltransferase, EC 2.3.1.15
   fa4coa,Anteiso-C15:0 CoA Anteisopentadecanoyl-CoA + Glycerol 3-phosphate + H+ -> 1-anteisopentadecanoyl-sn-glycerol 3-phosphate (12-methyl-tetradecanoyl, anteiso-C15) + CoA  (cytosol)
   Genes: Cj8486_0320c and Cj8486_0348c
   MetaNetX MNXR28666

38. anteisoheptadecanoyl-glycerol-3-phosphate O-acyltransferase, EC 2.3.1.15
   fa12coa,Anteiso-C17:0 CoA Anteisoheptadecanoyl-CoA + Glycerol 3-phosphate -> 1-anteisoheptadecanoyl-sn-glycerol 3-phosphate (14-methyl-hexadecanoyl, anteiso-C17) + CoA  (cytosol)
   Genes: Cj8486_0320c and Cj8486_0348c
   MetaNetX MNXR28663

39. anteisoheptadecanoyl-1-acylglycerol-3-phosphate O-acyltransferase, EC 2.3.1.51
   1-anteisoheptadecanoyl-sn-glycerol 3-phosphate (14-methyl-hexadecanoyl, anteiso-C17) + fa12coa,Anteiso-C17:0 CoA Anteisoheptadecanoyl-CoA -> CoA + 1,2-dianteisoheptadecanoyl-sn-glycerol 3-phosphate (14-methyl-hexadecanoyl, anteiso-C17)  (cytosol)
   MetaNetX MNXR28671

40. anteisoheptadecanoyl-phosphatidate cytidylyltransferase, EC 2.7.7.41
   CTP + H+ + 1,2-dianteisoheptadecanoyl-sn-glycerol 3-phosphate (14-methyl-hexadecanoyl, anteiso-C17) -> CDP-1,2-dianteisoheptadecanoylglycerol (14-methyl-hexadecanoyl, anteiso-C17) + Diphosphate  (cytosol)
   Genes: Cj8486_1386c
   MetaNetX MNXR80502

41. anteisoheptadecanoyl-CDPdiacylglycerolsn-glycerol-3-phosphate 3-phosphatidyltransferase, EC 2.7.8.5
   CDP-1,2-dianteisoheptadecanoylglycerol (14-methyl-hexadecanoyl, anteiso-C17) + Glycerol 3-phosphate -> CMP + H+ + Phosphatidylglycerophosphate (14-methyl-hexadecanoyl, anteiso-C17)  (cytosol)
   Genes: Cj8486_1009c
   MetaNetX MNXR28717

42. anteisoheptadecanoyl-Phosphatidylglycerophosphate phosphohydrolase, EC 3.1.3.27
   H2O + Phosphatidylglycerophosphate (14-methyl-hexadecanoyl, anteiso-C17) -> Phosphatidylglycerol (14-methyl-hexadecanoyl, anteiso-C17) + phosphate  (cytosol)
   Genes: Cj8486_1651
   MetaNetX MNXR28723

43. anteisoheptadecanoyl-CDPdiacylglycerol-serine O-phosphatidyltransferase, EC 2.7.8.8
   CDP-1,2-dianteisoheptadecanoylglycerol (14-methyl-hexadecanoyl, anteiso-C17) + L-serine -> CMP + H+ + Phosphatidylserine (14-methyl-hexadecanoyl, anteiso-C17)  (cytosol)
   Genes: Cj8486_0956
   MetaNetX MNXR28684

44. anteisoheptadecanoyl-phosphatidylserine decarboxylase, EC 4.1.1.65
   H+ + Phosphatidylserine (14-methyl-hexadecanoyl, anteiso-C17) -> CO2 + Phosphatidylethanolamine (14-methyl-hexadecanoyl, anteiso-C17)  (cytosol)
   Genes: Cj8486_0867
   MetaNetX MNXR28690

45. isohexadecanoyl-glycerol-3-phosphate O-acyltransferase, EC 2.3.1.15
   Glycerol 3-phosphate + H+ + fa6coa,Iso-C16:0 CoA Isohexadecanoyl-CoA -> 1-isohexadecanoyl-sn-glycerol 3-phosphate (14-methyl-pentadecanoyl, iso-C16) + CoA  (cytosol)
   Genes: Cj8486_0348c and Cj8486_0320c
   MetaNetX MNXR28667

46. isoheptadecanoyl-glycerol-3-phosphate O-acyltransferase, EC 2.3.1.15
   Glycerol 3-phosphate + fa11coa, Iso-C17:0 CoA Isoheptadecanoyl-CoA -> 1-isoheptadecanoyl-sn-glycerol 3-phosphate (15-methyl-hexadecanoyl, iso-C17) + CoA  (cytosol)
   Genes: Cj8486_0320c and Cj8486_0348c
   MetaNetX MNXR28662

47. Glycerol-3-Phosphate Dehydrogenase (NAD), EC 1.1.1.94
   Glycerol 3-phosphate + NAD+ <-> Dihydroxyacetone phosphate + H+ + NADH  (cytosol)
   Genes: Cj8486_1234c
   MetaNetX MNXR2438

48. glycerol-3-phosphate dehydrogenase (NADP), EC 1.1.1.94
   Glycerol 3-phosphate + NADP+ -> Dihydroxyacetone phosphate + H+ + NADPH  (cytosol)
   Genes: Cj8486_1234c
   Rhea 11099; KEGG R00844; MetaNetX MNXR99877

49. Phosphatidylglycerol synthase (n-C12:0), EC 2.7.8.5
   CDP-1,2-didodecanoylglycerol + Glycerol 3-phosphate -> CMP + H+ + Phosphatidylglycerophosphate (didodecanoyl, n-C12:0)  (cytosol)
   Genes: Cj8486_1009c
   MetaNetX MNXR69692

50. phosphatidylglycerol phosphate phosphatase (n-C14:0), EC 3.1.3.27
   H2O + Phosphatidylglycerophosphate (didodecanoyl, n-C12:0) -> Phosphatidylglycerol (didodecanoyl, n-C12:0) + phosphate  (cytosol)
   Genes: Cj8486_1651
   MetaNetX MNXR69680

51. Phosphatidylglycerol synthase (n-C14:0), EC 2.7.8.5
   CDP-1,2-ditetradecanoylglycerol + Glycerol 3-phosphate -> CMP + H+ + Phosphatidylglycerophosphate (ditetradecanoyl, n-C14:0)  (cytosol)
   Genes: Cj8486_1009c
   MetaNetX MNXR69693

52. phosphatidylglycerol phosphate phosphatase (n-C14:0), EC 3.1.3.27
   H2O + Phosphatidylglycerophosphate (ditetradecanoyl, n-C14:0) -> Phosphatidylglycerol (ditetradecanoyl, n-C14:0) + phosphate  (cytosol)
   Genes: Cj8486_1651
   MetaNetX MNXR94243

53. Phosphatidylglycerol synthase (n-C14:1), EC 2.7.8.5
   CDP-1,2-ditetradec-7-enoylglycerol + Glycerol 3-phosphate -> CMP + H+ + Phosphatidylglycerophosphate (ditetradec-7-enoyl, n-C14:1)  (cytosol)
   Genes: Cj8486_1009c
   MetaNetX MNXR69694

54. phosphatidylglycerol phosphate phosphatase (n-C14:1), EC 3.1.3.27
   H2O + Phosphatidylglycerophosphate (ditetradec-7-enoyl, n-C14:1) -> Phosphatidylglycerol (ditetradec-7-enoyl, n-C14:1) + phosphate  (cytosol)
   Genes: Cj8486_1651
   MetaNetX MNXR94244

55. Phosphatidylglycerol synthase (n-C16:0), EC 2.7.8.5
   CDP-1,2-dihexadecanoylglycerol + Glycerol 3-phosphate -> CMP + H+ + Phosphatidylglycerophosphate (dihexadecanoyl, n-C16:0)  (cytosol)
   Genes: Cj8486_1009c
   MetaNetX MNXR69695

56. phosphatidylglycerol phosphate phosphatase (n-C16:0), EC 3.1.3.27
   H2O + Phosphatidylglycerophosphate (dihexadecanoyl, n-C16:0) -> Phosphatidylglycerol (dihexadecanoyl, n-C16:0) + phosphate  (cytosol)
   Genes: Cj8486_1651
   MetaNetX MNXR69683

57. Phosphatidylglycerol synthase (n-C16:1), EC 2.7.8.5
   CDP-1,2-dihexadec-9-enoylglycerol + Glycerol 3-phosphate -> CMP + H+ + Phosphatidylglycerophosphate (dihexadec-9-enoyl, n-C16:1)  (cytosol)
   Genes: Cj8486_1009c
   MetaNetX MNXR69697

58. phosphatidylglycerol phosphate phosphatase (n-C16:1), EC 3.1.3.27
   H2O + Phosphatidylglycerophosphate (dihexadec-9-enoyl, n-C16:1) -> Phosphatidylglycerol (dihexadec-9-enoyl, n-C16:1) + phosphate  (cytosol)
   Genes: Cj8486_1651
   MetaNetX MNXR69685

59. Phosphatidylglycerol synthase (n-C18:1), EC 2.7.8.5
   CDP-1,2-dioctadec-11-enoylglycerol + Glycerol 3-phosphate -> CMP + H+ + Phosphatidylglycerophosphate (dioctadec-11-enoyl, n-C18:1)  (cytosol)
   Genes: Cj8486_1009c
   MetaNetX MNXR69699

60. phosphatidylglycerol phosphate phosphatase (n-C18:1), EC 3.1.3.27
   H2O + Phosphatidylglycerophosphate (dioctadec-11-enoyl, n-C18:1) -> Phosphatidylglycerol (dioctadec-11-enoyl, n-C18:1) + phosphate  (cytosol)
   Genes: Cj8486_1651
   MetaNetX MNXR69687

61. anteisopentadecanoyl-CDPdiacylglycerolsn-glycerol-3-phosphate 3-phosphatidyltransferase, EC 2.7.8.5
   CDP-1,2-dianteisopentadecanoylglycerol (12-methyl-tetradecanoyl, anteiso-C15) + Glycerol 3-phosphate -> CMP + H+ + Phosphatidylglycerophosphate (12-methyl-tetradecanoyl, anteiso-C15)  (cytosol)
   Genes: Cj8486_1009c
   MetaNetX MNXR28720

62. anteisopentadecanoyl-Phosphatidylglycerophosphate phosphohydrolase, EC 3.1.3.27
   H2O + Phosphatidylglycerophosphate (12-methyl-tetradecanoyl, anteiso-C15) -> Phosphatidylglycerol (12-methyl-tetradecanoyl, anteiso-C15) + phosphate  (cytosol)
   Genes: Cj8486_1651
   MetaNetX MNXR28726

63. isotetradecanoyl-CDPdiacylglycerolsn-glycerol-3-phosphate 3-phosphatidyltransferase, EC 2.7.8.5
   CDP-1,2-diisotetradecanoylglycerol (12-methyl-tridecanoyl, iso-C14) + Glycerol 3-phosphate -> CMP + H+ + Phosphatidylglycerophosphate (12-methyltridecanoyl, iso-C14)  (cytosol)
   Genes: Cj8486_1009c
   MetaNetX MNXR28718

64. isotetradecanoyl-Phosphatidylglycerophosphate phosphohydrolase, EC 3.1.3.27
   H2O + Phosphatidylglycerophosphate (12-methyltridecanoyl, iso-C14) -> Phosphatidylglycerol (12-methyltridecanoyl, iso-C14) + phosphate  (cytosol)
   Genes: Cj8486_1651
   MetaNetX MNXR28724

65. isopentadecanoyl-CDPdiacylglycerolsn-glycerol-3-phosphate 3-phosphatidyltransferase, EC 2.7.8.5
   CDP-1,2-diisopentadecanoylglycerol (13-methyl-tetradecanoyl, iso-C15) + Glycerol 3-phosphate -> CMP + H+ + Phosphatidylglycerophosphate (13-methyltetradecanoyl, iso-C15)  (cytosol)
   Genes: Cj8486_1009c
   MetaNetX MNXR28719

66. isopentadecanoyl-Phosphatidylglycerophosphate phosphohydrolase, EC 3.1.3.27
   H2O + Phosphatidylglycerophosphate (13-methyltetradecanoyl, iso-C15) -> Phosphatidylglycerol (13-methyltetradecanoyl, iso-C15) + phosphate  (cytosol)
   Genes: Cj8486_1651
   MetaNetX MNXR28725

67. isohexadecanoyl-CDPdiacylglycerolsn-glycerol-3-phosphate 3-phosphatidyltransferase, EC 2.7.8.5
   CDP-1,2-diisohexadecanoylglycerol (14-methyl-pentadecanoyl, iso-C16) + Glycerol 3-phosphate -> CMP + H+ + Phosphatidylglycerophosphate (14-methylpentadecanoyl, iso-C16)  (cytosol)
   Genes: Cj8486_1009c
   MetaNetX MNXR28721

68. isohexadecanoyl-Phosphatidylglycerophosphate phosphohydrolase, EC 3.1.3.27
   H2O + Phosphatidylglycerophosphate (14-methylpentadecanoyl, iso-C16) -> Phosphatidylglycerol (14-methylpentadecanoyl, iso-C16) + phosphate  (cytosol)
   Genes: Cj8486_1651
   MetaNetX MNXR28727

69. isoheptadecanoyl-CDPdiacylglycerol-serine O-phosphatidyltransferase, EC 2.7.8.8
   CDP-1,2-diisoheptadecanoylglycerol (15-methyl-hexadecanoyl, iso-C17) + L-serine -> CMP + H+ + Phosphatidylserine (15-methyl-hexadecanoyl, iso-C17)  (cytosol)
   Genes: Cj8486_0956
   MetaNetX MNXR28683

70. isoheptadecanoyl-phosphatidylserine decarboxylase, EC 4.1.1.65
   H+ + Phosphatidylserine (15-methyl-hexadecanoyl, iso-C17) -> CO2 + Phosphatidylethanolamine (15-methyl-hexadecanoyl, iso-C17)  (cytosol)
   Genes: Cj8486_0867
   MetaNetX MNXR28689

71. 6-carboxyhexanoate-CoA ligase, EC 6.2.1.14
   ATP + CoA + Pimelate -> AMP + Pimeloyl-CoA + Diphosphate  (cytosol)
   MetaNetX MNXR1141

72. diacylglycerol kinase (n-C12:0), EC 2.7.1.107
   1,2-Diacyl-sn-glycerol (didodecanoyl, n-C12:0) + ATP -> ADP + H+ + 1,2-didodecanoyl-sn-glycerol 3-phosphate  (cytosol)
   Genes: Cj8486_0242
   MetaNetX MNXR94179

73. CDP-diacylglycerol synthetase (n-C12:0), EC 2.7.7.41
   CTP + H+ + 1,2-didodecanoyl-sn-glycerol 3-phosphate -> CDP-1,2-didodecanoylglycerol + Diphosphate  (cytosol)
   Genes: Cj8486_1386c
   MetaNetX MNXR68647

74. Phosphatidylserine syntase (n-C12:0), EC 2.7.8.8
   CDP-1,2-didodecanoylglycerol + L-serine -> CMP + H+ + phosphatidylserine (didodecanoyl, n-C12:0)  (cytosol)
   Genes: Cj8486_0956
   MetaNetX MNXR69812

75. Phosphatidylserine decarboxylase (n-C12:0), EC 4.1.1.65
   H+ + phosphatidylserine (didodecanoyl, n-C12:0) -> CO2 + phosphatidylethanolamine (didodecanoyl, n-C12:0)  (cytosol)
   Genes: Cj8486_0867
   MetaNetX MNXR84034

76. diacylglycerol kinase (n-C14:0), EC 2.7.1.107
   1,2-Diacyl-sn-glycerol (ditetradecanoyl, n-C14:0) + ATP -> ADP + H+ + 1,2-ditetradecanoyl-sn-glycerol 3-phosphate  (cytosol)
   Genes: Cj8486_0242
   MetaNetX MNXR94180

77. CDP-diacylglycerol synthetase (n-C14:0), EC 2.7.7.41
   CTP + H+ + 1,2-ditetradecanoyl-sn-glycerol 3-phosphate -> CDP-1,2-ditetradecanoylglycerol + Diphosphate  (cytosol)
   Genes: Cj8486_1386c
   MetaNetX MNXR82152

78. Phosphatidylserine syntase (n-C14:0), EC 2.7.8.8
   CDP-1,2-ditetradecanoylglycerol + L-serine -> CMP + H+ + phosphatidylserine (ditetradecanoyl, n-C14:0)  (cytosol)
   Genes: Cj8486_0956
   MetaNetX MNXR69813

79. Phosphatidylserine decarboxylase (n-C14:0), EC 4.1.1.65
   H+ + phosphatidylserine (ditetradecanoyl, n-C14:0) -> CO2 + phosphatidylethanolamine (ditetradecanoyl, n-C14:0)  (cytosol)
   Genes: Cj8486_0867
   MetaNetX MNXR69802

80. diacylglycerol kinase (n-C14:1), EC 2.7.1.107
   1,2-Diacyl-sn-glycerol (ditetradec-7-enoyl, n-C14:1) + ATP -> ADP + H+ + 1,2-ditetradec-7-enoyl-sn-glycerol 3-phosphate  (cytosol)
   Genes: Cj8486_0242
   MetaNetX MNXR94181

81. CDP-diacylglycerol synthetase (n-C14:1), EC 2.7.7.41
   CTP + H+ + 1,2-ditetradec-7-enoyl-sn-glycerol 3-phosphate -> CDP-1,2-ditetradec-7-enoylglycerol + Diphosphate  (cytosol)
   Genes: Cj8486_1386c
   MetaNetX MNXR68649

82. Phosphatidylserine syntase (n-C14:1), EC 2.7.8.8
   CDP-1,2-ditetradec-7-enoylglycerol + L-serine -> CMP + H+ + phosphatidylserine (ditetradec-7-enoyl, n-C14:1)  (cytosol)
   Genes: Cj8486_0956
   MetaNetX MNXR69814

83. Phosphatidylserine decarboxylase (n-C14:1), EC 4.1.1.65
   H+ + phosphatidylserine (ditetradec-7-enoyl, n-C14:1) -> CO2 + phosphatidylethanolamine (ditetradec-7-enoyl, n-C14:1)  (cytosol)
   Genes: Cj8486_0867
   MetaNetX MNXR94266

84. diacylglycerol kinase (n-C16:0), EC 2.7.1.107
   1,2-Diacyl-sn-glycerol (dihexadecanoyl, n-C16:0) + ATP -> ADP + H+ + 1,2-dihexadecanoyl-sn-glycerol 3-phosphate  (cytosol)
   Genes: Cj8486_0242
   MetaNetX MNXR82117

85. CDP-diacylglycerol synthetase (n-C16:0), EC 2.7.7.41
   CTP + H+ + 1,2-dihexadecanoyl-sn-glycerol 3-phosphate -> CDP-1,2-dihexadecanoylglycerol + Diphosphate  (cytosol)
   Genes: Cj8486_1386c
   MetaNetX MNXR82153

86. Phosphatidylserine syntase (n-C16:0), EC 2.7.8.8
   CDP-1,2-dihexadecanoylglycerol + L-serine -> CMP + H+ + phosphatidylserine (dihexadecanoyl, n-C16:0)  (cytosol)
   Genes: Cj8486_0956
   MetaNetX MNXR69815

87. Phosphatidylserine decarboxylase (n-C16:0), EC 4.1.1.65
   H+ + phosphatidylserine (dihexadecanoyl, n-C16:0) -> CO2 + phosphatidylethanolamine (dihexadecanoyl, n-C16:0)  (cytosol)
   Genes: Cj8486_0867
   MetaNetX MNXR69804

88. diacylglycerol kinase (n-C16:1), EC 2.7.1.107
   1,2-Diacyl-sn-glycerol (dihexadec-9-enoyl, n-C16:1) + ATP -> ADP + H+ + 1,2-dihexadec-9-enoyl-sn-glycerol 3-phosphate  (cytosol)
   Genes: Cj8486_0242
   MetaNetX MNXR94182

89. CDP-diacylglycerol synthetase (n-C16:1), EC 2.7.7.41
   CTP + H+ + 1,2-dihexadec-9-enoyl-sn-glycerol 3-phosphate -> CDP-1,2-dihexadec-9-enoylglycerol + Diphosphate  (cytosol)
   Genes: Cj8486_1386c
   MetaNetX MNXR68652

90. Phosphatidylserine syntase (n-C16:1), EC 2.7.8.8
   CDP-1,2-dihexadec-9-enoylglycerol + L-serine -> CMP + H+ + phosphatidylserine (dihexadec-9-enoyl, n-C16:1)  (cytosol)
   Genes: Cj8486_0956
   MetaNetX MNXR69816

91. Phosphatidylserine decarboxylase (n-C16:1), EC 4.1.1.65
   H+ + phosphatidylserine (dihexadec-9-enoyl, n-C16:1) -> CO2 + phosphatidylethanolamine (dihexadec-9enoyl, n-C16:1)  (cytosol)
   Genes: Cj8486_0867
   MetaNetX MNXR84036

92. diacylglycerol kinase (n-C18:0), EC 2.7.1.107
   1,2-Diacyl-sn-glycerol (dioctadecanoyl, n-C18:0) + ATP -> ADP + H+ + 1,2-dioctadecanoyl-sn-glycerol 3-phosphate  (cytosol)
   Genes: Cj8486_0242
   MetaNetX MNXR94183

93. diacylglycerol kinase (n-C18:1), EC 2.7.1.107
   1,2-Diacyl-sn-glycerol (dioctadec-11-enoyl, n-C18:1) + ATP -> ADP + H+ + 1,2-dioctadec-11-enoyl-sn-glycerol 3-phosphate  (cytosol)
   Genes: Cj8486_0242
   MetaNetX MNXR94184

94. CDP-diacylglycerol synthetase (n-C18:1), EC 2.7.7.41
   CTP + H+ + 1,2-dioctadec-11-enoyl-sn-glycerol 3-phosphate -> CDP-1,2-dioctadec-11-enoylglycerol + Diphosphate  (cytosol)
   Genes: Cj8486_1386c
   MetaNetX MNXR68654

95. Phosphatidylserine syntase (n-C18:1), EC 2.7.8.8
   CDP-1,2-dioctadec-11-enoylglycerol + L-serine -> CMP + H+ + phosphatidylserine (dioctadec-11-enoyl, n-C18:1)  (cytosol)
   Genes: Cj8486_0956
   MetaNetX MNXR69818

96. Phosphatidylserine decarboxylase (n-C18:1), EC 4.1.1.65
   H+ + phosphatidylserine (dioctadec-11-enoyl, n-C18:1) -> CO2 + phosphatidylethanolamine (dioctadec-11-enoyl, n-C18:1)  (cytosol)
   Genes: Cj8486_0867
   MetaNetX MNXR69807

97. anteisoheptadecanoyl-Diacylglycerol kinase, EC 2.7.1.107
   1,2-Dianteisoheptadecanoyl-sn-glycerol + ATP -> ADP + H+ + 1,2-dianteisoheptadecanoyl-sn-glycerol 3-phosphate (14-methyl-hexadecanoyl, anteiso-C17)  (cytosol)
   Genes: Cj8486_0242
   MetaNetX MNXR28711

98. anteisopentadecanoyl-Diacylglycerol kinase, EC 2.7.1.107
   1,2-Dianteisopentadecanoyl-sn-glycerol + ATP -> ADP + H+ + 1,2-dianteisopentadecanoyl-sn-glycerol 3-phosphate (12-methyl-tetradecanoyl, anteiso-C15)  (cytosol)
   Genes: Cj8486_0242
   MetaNetX MNXR28714

99. anteisopentadecanoyl-phosphatidate cytidylyltransferase, EC 2.7.7.41
   CTP + H+ + 1,2-dianteisopentadecanoyl-sn-glycerol 3-phosphate (12-methyl-tetradecanoyl, anteiso-C15) -> CDP-1,2-dianteisopentadecanoylglycerol (12-methyl-tetradecanoyl, anteiso-C15) + Diphosphate  (cytosol)
   Genes: Cj8486_1386c
   MetaNetX MNXR80505

100. anteisopentadecanoyl-CDPdiacylglycerol-serine O-phosphatidyltransferase, EC 2.7.8.8
   CDP-1,2-dianteisopentadecanoylglycerol (12-methyl-tetradecanoyl, anteiso-C15) + L-serine -> CMP + H+ + Phosphatidylserine (12-methyl-tetradecanoyl, anteiso-C15)  (cytosol)
   Genes: Cj8486_0956
   MetaNetX MNXR28687

101. anteisopentadecanoyl-phosphatidylserine decarboxylase, EC 4.1.1.65
   H+ + Phosphatidylserine (12-methyl-tetradecanoyl, anteiso-C15) -> CO2 + Phosphatidylethanolamine (12-methyl-tetradecanoyl, anteiso-C15)  (cytosol)
   Genes: Cj8486_0867
   MetaNetX MNXR28693

102. isoheptadecanoyl-Diacylglycerol kinase, EC 2.7.1.107
   1,2-Diisoheptadecanoyl-sn-glycerol + ATP -> ADP + H+ + 1,2-diisoheptadecanoyl-sn-glycerol 3-phosphate (15-methyl-hexadecanoyl, iso-C17)  (cytosol)
   Genes: Cj8486_0242
   MetaNetX MNXR28710

103. isohexadecanoyl-Diacylglycerol kinase, EC 2.7.1.107
   1,2-Diisohexadecanoyl-sn-glycerol + ATP -> ADP + H+ + 1,2-diisohexadecanoyl-sn-glycerol 3-phosphate (14-methyl-pentadecanoyl, iso-C16)  (cytosol)
   Genes: Cj8486_0242
   MetaNetX MNXR28715

104. isohexadecanoyl-phosphatidate cytidylyltransferase, EC 2.7.7.41
   CTP + H+ + 1,2-diisohexadecanoyl-sn-glycerol 3-phosphate (14-methyl-pentadecanoyl, iso-C16) -> CDP-1,2-diisohexadecanoylglycerol (14-methyl-pentadecanoyl, iso-C16) + Diphosphate  (cytosol)
   Genes: Cj8486_1386c
   MetaNetX MNXR80506

105. isohexadecanoyl-CDPdiacylglycerol-serine O-phosphatidyltransferase, EC 2.7.8.8
   CDP-1,2-diisohexadecanoylglycerol (14-methyl-pentadecanoyl, iso-C16) + L-serine -> CMP + H+ + Phosphatidylserine (14-methyl-pentadecanoyl, iso-C16)  (cytosol)
   Genes: Cj8486_0956
   MetaNetX MNXR28688

106. isohexadecanoyl-phosphatidylserine decarboxylase, EC 4.1.1.65
   H+ + Phosphatidylserine (14-methyl-pentadecanoyl, iso-C16) -> CO2 + Phosphatidylethanolamine (14-methyl-pentadecanoyl, iso-C16)  (cytosol)
   Genes: Cj8486_0867
   MetaNetX MNXR28694

107. isopentadecanoyl-Diacylglycerol kinase, EC 2.7.1.107
   1,2-Diisopentadecanoyl-sn-glycerol + ATP -> ADP + H+ + 1,2-diisopentadecanoyl-sn-glycerol 3-phosphate (13-methyl-tetradecanoyl, iso-C15)  (cytosol)
   Genes: Cj8486_0242
   MetaNetX MNXR28713

108. isopentadecanoyl-phosphatidate cytidylyltransferase, EC 2.7.7.41
   CTP + H+ + 1,2-diisopentadecanoyl-sn-glycerol 3-phosphate (13-methyl-tetradecanoyl, iso-C15) -> CDP-1,2-diisopentadecanoylglycerol (13-methyl-tetradecanoyl, iso-C15) + Diphosphate  (cytosol)
   Genes: Cj8486_1386c
   MetaNetX MNXR80504

109. isopentadecanoyl-CDPdiacylglycerol-serine O-phosphatidyltransferase, EC 2.7.8.8
   CDP-1,2-diisopentadecanoylglycerol (13-methyl-tetradecanoyl, iso-C15) + L-serine -> CMP + H+ + Phosphatidylserine (13-methyl-tetradecanoyl, iso-C15)  (cytosol)
   Genes: Cj8486_0956
   MetaNetX MNXR28686

110. isopentadecanoyl-phosphatidylserine decarboxylase, EC 4.1.1.65
   H+ + Phosphatidylserine (13-methyl-tetradecanoyl, iso-C15) -> CO2 + Phosphatidylethanolamine (13-methyl-tetradecanoyl, iso-C15)  (cytosol)
   Genes: Cj8486_0867
   MetaNetX MNXR28692

111. isotetradecanoyl-Diacylglycerol kinase, EC 2.7.1.107
   1,2-Diisotetradecanoyl-sn-glycerol + ATP -> ADP + H+ + 1,2-diisotetradecanoyl-sn-glycerol 3-phosphate (12-methyl-tridecanoyl, iso-C14)  (cytosol)
   Genes: Cj8486_0242
   MetaNetX MNXR28712

112. isotetradecanoyl-phosphatidate cytidylyltransferase, EC 2.7.7.41
   CTP + H+ + 1,2-diisotetradecanoyl-sn-glycerol 3-phosphate (12-methyl-tridecanoyl, iso-C14) -> CDP-1,2-diisotetradecanoylglycerol (12-methyl-tridecanoyl, iso-C14) + Diphosphate  (cytosol)
   Genes: Cj8486_1386c
   MetaNetX MNXR80503

113. isotetradecanoyl-CDPdiacylglycerol-serine O-phosphatidyltransferase, EC 2.7.8.8
   CDP-1,2-diisotetradecanoylglycerol (12-methyl-tridecanoyl, iso-C14) + L-serine -> CMP + H+ + Phosphatidylserine (12-methyl-tridecanoyl, iso-C14)  (cytosol)
   Genes: Cj8486_0956
   MetaNetX MNXR28685

114. isotetradecanoyl-phosphatidylserine decarboxylase, EC 4.1.1.65
   H+ + Phosphatidylserine (12-methyl-tridecanoyl, iso-C14) -> CO2 + Phosphatidylethanolamine (12-methyl-tridecanoyl, iso-C14)  (cytosol)
   Genes: Cj8486_0867
   MetaNetX MNXR28691

Genes: Cj8486_0112, Cj8486_0242, Cj8486_1386c, Cj8486_0320c, Cj8486_0348c, Cj8486_1234c, Cj8486_1651, Cj8486_1009c, Cj8486_0867, Cj8486_0956

Subsystem: Glycerophospholipid metabolism